A KEGG organism pathway
Organism: Bacillus sp. DU-106 (Prokaryotes > Bacteria > Bacilli > Bacillus)
The steps and any description are KEGG's general ones. This genome's genes are matched to them by orthology.
Only part of this genome's gene assignments is listed here.

[Reactions]
- 3-Oxopropanoate => Acetyl-CoA. 3-Oxopropanoate + CoA + NAD+ <=> Acetyl-CoA + CO2 + NADH + H+ (R00705, EC 1.2.1.18, 1.2.1.27). Catalysed by malonate-semialdehyde dehydrogenase (acetylating) / methylmalonate-semialdehyde dehydrogenase: mmsA (C3Y97_11475).
- 3-Oxopropanoate => Acetyl-CoA. 3-Oxopropanoate + CoA + NADP+ <=> Acetyl-CoA + CO2 + NADPH + H+ (R00706, EC 1.2.1.18). Catalysed by malonate-semialdehyde dehydrogenase (acetylating) / methylmalonate-semialdehyde dehydrogenase: mmsA.
- (2S,3R)-3-Hydroxybutane-1,2,3-tricarboxylate <=> Succinate. (2S,3R)-3-Hydroxybutane-1,2,3-tricarboxylate <=> Pyruvate + Succinate (R00409, EC 4.1.3.30). Catalysed by methylisocitrate lyase: prpB (C3Y97_11460).
- Propanoyl phosphate <=> Propanoyl-CoA. Propanoyl-CoA + Orthophosphate <=> Propanoyl phosphate + CoA (R00921, EC 2.3.1.8). Catalysed by phosphate acetyltransferase: pta (C3Y97_27870).
- Enzyme N6-(dihydrolipoyl)lysine => Enzyme N6-(lipoyl)lysine. Enzyme N6-(dihydrolipoyl)lysine + NAD+ <=> Enzyme N6-(lipoyl)lysine + NADH + H+ (R07618, EC 1.8.1.4). Catalysed by dihydrolipoyl dehydrogenase: lpdA (C3Y97_13805), lpdA (C3Y97_20580), lpdA (C3Y97_21595).
- Propanoate <=> Propanoyl phosphate. ATP + Propanoate <=> ADP + Propanoyl phosphate (R01353, EC 2.7.2.1). Catalysed by acetate kinase: C3Y97_24075.
- (S)-Methylmalonate semialdehyde => Propanoyl-CoA. (S)-Methylmalonate semialdehyde + CoA + NAD+ <=> Propanoyl-CoA + CO2 + NADH + H+ (R00935, EC 1.2.1.27). Catalysed by malonate-semialdehyde dehydrogenase (acetylating) / methylmalonate-semialdehyde dehydrogenase: mmsA.
- 2-Hydroxybutanoic acid <=> 2-Oxobutanoate. 2-Hydroxybutanoic acid + NAD+ <=> 2-Oxobutanoate + NADH + H+ (R01000, EC 1.1.1.27). Catalysed by L-lactate dehydrogenase: C3Y97_09515.

This pathway is Propanoate metabolism - Bacillus sp. DU-106.
KEGG pathway bacd00640
Class: Metabolism > Carbohydrate metabolism

[Modules complete in this genome]
- Methylcitrate cycle (M00982)
